Folate transport and metabolism - Staphylococcus aureus subsp. aureus ST228/18341 (MRSA)
KEGG pathway saux04981
Organism: Staphylococcus aureus subsp. aureus ST228/18341 (MRSA) (Prokaryotes > Bacteria > Bacilli > Staphylococcus)
Genes are placed on KEGG's reference pathway by orthology. The organism may not use every step.
Class: Organismal Systems > Digestive system

## Genes
* SAI6T6_1011220: 5-formyltetrahydrofolate cyclo-ligase [K01934; EC 6.3.3.2]
* folA (SAI6T6_1010290): Dihydrofolate reductase [K00287; EC 1.5.1.3]
* glyA (SAI6T6_1015520): Serine hydroxymethyltransferase [K00600; EC 2.1.2.1]
* SAI6T6_1010300: Putative Thymidylate synthase [K00560; EC 2.1.1.45]
